Chlorocyclohexane and chlorobenzene degradation - Bacillus sp. E25
KEGG pathway baez00361
Organism: Bacillus sp. E25 (Prokaryotes > Bacteria > Bacilli > Bacillus)
Genes are placed on KEGG's reference pathway by orthology. The organism may not use every step.
Class: Metabolism > Xenobiotics biodegradation and metabolism

Reactions
Chloroacetic acid => Glycolate. Chloroacetic acid + H2O <=> Glycolate + Hydrochloric acid (R05287, EC 3.8.1.2). Catalysed by 2-haloacid dehalogenase: DPQ26_19525, DPQ26_30010.
4-Chlorocatechol => 5-Chloro-2-hydroxymuconic semialdehyde. 4-Chlorocatechol + Oxygen <=> 5-Chloro-2-hydroxymuconic semialdehyde (R05406, EC 1.13.11.2). Catalysed by catechol 2,3-dioxygenase: DPQ26_20490, DPQ26_24725.
